Cardiolipin Biosynthesis CL(18:1(9Z)/22:6(4Z,7Z,10Z,13Z,16Z,19Z)/14:0/14:0) (SMP0216238)

Organism: Homo sapiens
Category: Metabolic

Summary:
Cardiolipin (CL) is an important component of the inner mitochondrial membrane where it constitutes about 20% of the total lipid composition. It is essential for the optimal function of numerous enzymes that are involved in mitochondrial energy metabolism (Wikipedia). Cardiolipin biosynthesis occurs mainly in the mitochondria, but there also exists an alternative synthesis route for CDP-diacylglycerol that takes place in the endoplasmic reticulum. This second route may supplement this pathway. All membrane-localized enzymes are coloured dark green in the image. First, dihydroxyacetone phosphate (or glycerone phosphate) from glycolysis is used by the cytosolic enzyme glycerol-3-phosphate dehydrogenase [NAD(+)] to synthesize sn-glycerol 3-phosphate. Second, the mitochondrial outer membrane enzyme glycerol-3-phosphate acyltransferase esterifies an acyl-group to the sn-1 position of sn-glycerol 3-phosphate to form 1-acyl-sn-glycerol 3-phosphate (lysophosphatidic acid or LPA). Third, the enzyme 1-acyl-sn-glycerol-3-phosphate acyltransferase converts LPA into phosphatidic acid (PA or 1,2-diacyl-sn-glycerol 3-phosphate) by esterifying an acyl-group to the sn-2 position of the glycerol backbone. PA is then transferred to the inner mitochondrial membrane to continue cardiolipin synthesis. Fourth, magnesium-dependent phosphatidate cytidylyltransferase catalyzes the conversion of PA into CDP-diacylglycerol. Fifth, CDP-diacylglycerol--glycerol-3-phosphate 3-phosphatidyltransferase synthesizes phosphatidylglycerophosphate (PGP). Sixth, phosphatidylglycerophosphatase and protein-tyrosine phosphatase dephosphorylates PGP to form phosphatidylglycerol (PG). Last, cardiolipin synthase catalyzes the synthesis of cardiolipin by transferring a phosphatidyl group from a second CDP-diacylglycerol to PG. It requires a divalent metal cation cofactor.

Proteins:
Glycerol-3-phosphate dehydrogenase [NAD(+)], cytoplasmic (GPD1, P21695); 1-Acyl-sn-glycerol-3-phosphate acyltransferase epsilon (AGPAT5, Q9NUQ2); Phosphatidate cytidylyltransferase 2 (CDS2, O95674); CDP-diacylglycerol--glycerol-3-phosphate 3-phosphatidyltransferase, mitochondrial (PGS1, Q32NB8); Phosphatidylglycerophosphatase and protein-tyrosine phosphatase 1 (PTPMT1, Q8WUK0); Cardiolipin synthase (CRLS1, Q9UJA2); Glycerol-3-phosphate acyltransferase

Genes in the diagram:
GPAM

Metabolites:
CDP-DG(14:0/14:0); CDP-DG(18:1(9Z)/22:6(4Z,7Z,10Z,13Z,16Z,19Z)); Coenzyme A; Cytidine monophosphate; Cytidine triphosphate; Dihydroxyacetone phosphate; Docosahexaenoyl-CoA; Glycerol 3-phosphate; Hydrogen Ion; LysoPA(18:1(9Z)/0:0); NAD; NADH; Oleoyl-CoA; PA(18:1(9Z)/22:6(4Z,7Z,10Z,13Z,16Z,19Z)); PG(16:0/16:0); PGP(18:1(9Z)/22:6(4Z,7Z,10Z,13Z,16Z,19Z)); Phosphate; Pyrophosphate; Water

Reactions among these elements:
1. Dihydroxyacetone phosphate + NADH => Glycerol 3-phosphate + NAD; catalysed by Glycerol-3-phosphate dehydrogenase [NAD(+)], cytoplasmic (GPD1)
2. Oleoyl-CoA + Glycerol 3-phosphate => Coenzyme A + LysoPA(18:1(9Z)/0:0); catalysed by Glycerol-3-phosphate acyltransferase (GPAM), glycerol-3-phosphate acyltransferase
3. LysoPA(18:1(9Z)/0:0) + Docosahexaenoyl-CoA => PA(18:1(9Z)/22:6(4Z,7Z,10Z,13Z,16Z,19Z)) + Coenzyme A; catalysed by 1-Acyl-sn-glycerol-3-phosphate acyltransferase epsilon (AGPAT5)
4. Cytidine triphosphate + PA(18:1(9Z)/22:6(4Z,7Z,10Z,13Z,16Z,19Z)) => Pyrophosphate + CDP-DG(18:1(9Z)/22:6(4Z,7Z,10Z,13Z,16Z,19Z)); catalysed by Phosphatidate cytidylyltransferase 2 (CDS2)
5. CDP-DG(18:1(9Z)/22:6(4Z,7Z,10Z,13Z,16Z,19Z)) + Glycerol 3-phosphate => PGP(18:1(9Z)/22:6(4Z,7Z,10Z,13Z,16Z,19Z)) + Cytidine monophosphate; catalysed by CDP-diacylglycerol--glycerol-3-phosphate 3-phosphatidyltransferase, mitochondrial (PGS1)

References:
PMID 16678169, PMID 21173190, PMID 22409430, PMID 18238778, PMID 16460752, PMID 24549054, PMID 7772607, PMID 14702039, PMID 17974005